A KEGG organism pathway
Organism: Vagococcus intermedius (Prokaryotes > Bacteria > Bacilli > Vagococcus) (part 3 of 4)
Genes are placed on KEGG's reference pathway by orthology. The organism may not use every step.

[Further reactions]
  (S)-1-Pyrroline-5-carboxylate <=> L-Proline. L-Proline + NADP+ <=> (S)-1-Pyrroline-5-carboxylate + NADPH + H+ (R01251, EC 1.5.1.2). Catalysed by pyrroline-5-carboxylate reductase: proC (OL234_02255).
  1-Acyl-sn-glycerol 3-phosphate <=> Phosphatidate. Phosphatidate + CoA <=> 1-Acyl-sn-glycerol 3-phosphate + Acyl-CoA (R02241, EC 2.3.1.51). Catalysed by 1-acyl-sn-glycerol-3-phosphate acyltransferase: OL234_09610.
  (S)-1-Pyrroline-5-carboxylate <=> L-Proline. L-Proline + NAD+ <=> (S)-1-Pyrroline-5-carboxylate + NADH + H+ (R01248, EC 1.5.1.2). Catalysed by pyrroline-5-carboxylate reductase: proC.
  Chorismate <=> Prephenate (R01715, EC 5.4.99.5). Catalysed by chorismate mutase: OL234_10115.
  Dihydrolipoylprotein <=> Enzyme N6-(dihydrolipoyl)lysine. Dihydrolipoylprotein + Lipoyl-carrier protein E2 <=> Glycine cleavage system H + Enzyme N6-(dihydrolipoyl)lysine (R12432, EC 2.3.1.204). Catalysed by lipoyl-[GcvH]:protein N-lipoyltransferase: OL234_08175.
  D-Glucose 1-phosphate <=> D-Glucose 6-phosphate (R08639, EC 5.4.2.2). Catalysed by phosphoglucomutase: OL234_03210.
  UDP-N-acetyl-alpha-D-glucosamine <=> UDP-N-acetyl-D-mannosamine (R00420, EC 5.1.3.14). Catalysed by UDP-N-acetylglucosamine 2-epimerase (non-hydrolysing): wecB (OL234_01630).
  D-Ribose 5-phosphate <=> 5-Phospho-alpha-D-ribose 1-diphosphate. ATP + D-Ribose 5-phosphate <=> AMP + 5-Phospho-alpha-D-ribose 1-diphosphate (R01049, EC 2.7.6.1). Catalysed by ribose-phosphate pyrophosphokinase: OL234_00475, OL234_07415.
  2-Oxoadipate <=> Glutaryl-CoA. 2-Oxoadipate + CoA + NAD+ <=> Glutaryl-CoA + CO2 + NADH + H+ (R01933, EC 1.2.1.-). Catalysed by dihydrolipoyl dehydrogenase: lpdA.
  Malonyl-[acyl-carrier protein] + Hexadecanoyl-[acp] <=> 3-Oxostearoyl-[acp]. Hexadecanoyl-[acp] + Malonyl-[acyl-carrier protein] <=> 3-Oxostearoyl-[acp] + Acyl-carrier protein + CO2 (R07762, EC 2.3.1.179). Catalysed by 3-oxoacyl-[acyl-carrier-protein] synthase II: fabF.
  3-Oxostearoyl-[acp] <=> (3R)-3-Hydroxyoctadecanoyl-[acyl-carrier protein]. 3-Oxostearoyl-[acp] + NADPH + H+ <=> (3R)-3-Hydroxyoctadecanoyl-[acyl-carrier protein] + NADP+ (R07763, EC 1.1.1.100). Catalysed by 3-oxoacyl-[acyl-carrier protein] reductase: fabG, OL234_09250.
  (3R)-3-Hydroxyoctadecanoyl-[acyl-carrier protein] <=> (2E)-Octadecenoyl-[acp]. (3R)-3-Hydroxyoctadecanoyl-[acyl-carrier protein] <=> (2E)-Octadecenoyl-[acp] + H2O (R07764, EC 2.3.1.-, 4.2.1.-). Catalysed by 3-hydroxyacyl-[acyl-carrier-protein] dehydratase: fabZ.
  (2E)-Octadecenoyl-[acp] <=> Octadecanoyl-[acyl-carrier protein]. (2E)-Octadecenoyl-[acp] + NADH + H+ <=> Octadecanoyl-[acyl-carrier protein] + NAD+ (R07765, EC 1.3.1.9). Catalysed by enoyl-[acyl-carrier protein] reductase II: fabK.
  Octanoic acid <=> [Lipoyl-carrier protein E2]-N6-octanoyl-L-lysine. ATP + Octanoic acid + Lipoyl-carrier protein E2 <=> [Lipoyl-carrier protein E2]-N6-octanoyl-L-lysine + AMP + Diphosphate (R12429, EC 6.3.1.20). Catalysed by lipoate---protein ligase: OL234_01155.
  Retinol <=> Retinal. Retinol + NAD+ <=> Retinal + NADH + H+ (R02124, EC 1.1.1.1). Catalysed by S-(hydroxymethyl)glutathione dehydrogenase / alcohol dehydrogenase: OL234_06120, OL234_10840; alcohol dehydrogenase, propanol-preferring: adhP (OL234_05395).
  CoA <=> Acyl-carrier protein. CoA + Apo-[acyl-carrier protein] <=> Adenosine 3',5'-bisphosphate + Acyl-carrier protein (R01625, EC 2.7.8.7). Catalysed by holo-[acyl-carrier protein] synthase: acpS (OL234_09485).
  3-Oxopropanoate <=> beta-Alanine. beta-Alanine + 2-Oxoglutarate <=> 3-Oxopropanoate + L-Glutamate (R00908, EC 2.6.1.120). Catalysed by beta-alanine---2-oxoglutarate transaminase: OL234_05535.
  Propanoyl-CoA <=> Propanoyl phosphate. Propanoyl-CoA + Orthophosphate <=> Propanoyl phosphate + CoA (R00921, EC 2.3.1.222, 2.3.1.8). Catalysed by phosphate acetyltransferase: pta; phosphate propanoyltransferase: OL234_05860.
  Propanoyl-CoA <=> Enzyme N6-(S-propyldihydrolipoyl)lysine. Propanoyl-CoA + Enzyme N6-(dihydrolipoyl)lysine <=> CoA + Enzyme N6-(S-propyldihydrolipoyl)lysine (R10998, EC 2.3.1.168). Catalysed by 2-oxoisovalerate dehydrogenase E2 component (dihydrolipoyl transacylase): OL234_02185.
  Fumarate <=> L-Aspartate. L-Aspartate <=> Fumarate + Ammonia (R00490, EC 4.3.1.1). Catalysed by aspartate ammonia-lyase: OL234_09350.
  L-Glutamate <=> L-Glutamine. L-Glutamine + H2O <=> L-Glutamate + Ammonia (R00256, EC 6.3.5.5). Catalysed by carbamoyl-phosphate synthase large subunit: carB; carbamoyl-phosphate synthase small subunit: OL234_06430.
  L-Glutamate <=> D-Glutamate (R00260, EC 5.1.1.3). Catalysed by glutamate racemase: racE (OL234_03830).
  Pyridoxine <=> Pyridoxine phosphate. ATP + Pyridoxine <=> ADP + Pyridoxine phosphate (R01909, EC 2.7.1.35). Catalysed by pyridoxine kinase: thiD (OL234_03035).
  Glycine <=> L-2-Amino-3-oxobutanoic acid. Acetyl-CoA + Glycine <=> CoA + L-2-Amino-3-oxobutanoic acid (R00371, EC 2.3.1.29). Catalysed by glycine C-acetyltransferase: OL234_00685.
  Ammonia <=> Carbamoyl phosphate. ATP + Ammonia + HCO3- <=> ADP + Carbamoyl phosphate + H2O (R00150, EC 2.7.2.2). Catalysed by carbamate kinase: arcC (OL234_03425), arcC (OL234_08370).
  L-Aspartate <=> D-Aspartate (R00491, EC 5.1.1.13). Catalysed by aspartate racemase: OL234_05115.
  Acetyl phosphate <=> Acetate. Acetyl phosphate + H2O <=> Acetate + Orthophosphate (R00317, EC 3.6.1.7). Catalysed by acylphosphatase: OL234_06770.
  Pyruvate <=> Acetyl-CoA. Pyruvate + CoA + NAD+ <=> Acetyl-CoA + CO2 + NADH + H+ (R00209, EC 1.2.1.104). Catalysed by pyruvate dehydrogenase E1 component subunit alpha: pdhA (OL234_03050); pyruvate dehydrogenase E1 component subunit beta: OL234_03055; dihydrolipoyl dehydrogenase: lpdA; pyruvate dehydrogenase E2 component (dihydrolipoyllysine-residue acetyltransferase): OL234_03060.
  Pyruvate <=> Acetyl-CoA. Acetyl-CoA + Formate <=> CoA + Pyruvate (R00212, EC 2.3.1.54). Catalysed by formate C-acetyltransferase: pflB (OL234_04635).
  Pyruvate <=> (S)-Lactate. (S)-Lactate + NAD+ <=> Pyruvate + NADH + H+ (R00703, EC 1.1.1.27). Catalysed by L-lactate dehydrogenase: OL234_00695.
  Pyruvate <=> L-Cysteine. L-Cysteine + H2O <=> Hydrogen sulfide + Pyruvate + Ammonia (R00782, EC 4.4.1.13). Catalysed by cysteine-S-conjugate beta-lyase: OL234_04390.
  L-Cystine <=> Thiocysteine. L-Cystine + H2O <=> Pyruvate + Ammonia + Thiocysteine (R02408, EC 4.4.1.13). Catalysed by cysteine-S-conjugate beta-lyase: OL234_04390.
  D-Alanine <=> D-Alanyl-D-alanine. ATP + 2 D-Alanine <=> ADP + Orthophosphate + D-Alanyl-D-alanine (R01150, EC 6.3.2.4). Catalysed by D-alanine-D-alanine ligase: OL234_09500.
  D-Alanine <=> O-D-Alanyl-poly(ribitol phosphate). ATP + D-Alanine + Poly(ribitol phosphate) <=> AMP + Diphosphate + O-D-Alanyl-poly(ribitol phosphate) (R02718, EC 6.1.1.13). Catalysed by D-alanine--poly(phosphoribitol) ligase subunit 1: dltA (OL234_01125); D-alanine--poly(phosphoribitol) ligase subunit 2: dltC (OL234_01135).
  L-Cysteine + [Enzyme]-cysteine <=> [Enzyme]-S-sulfanylcysteine. [Enzyme]-cysteine + L-Cysteine <=> [Enzyme]-S-sulfanylcysteine + L-Alanine (R07460, EC 2.8.1.7). Catalysed by cysteine desulfurase: OL234_03125, OL234_09210.
  Phosphoenolpyruvate <=> Pyruvate. Nucleoside triphosphate + Pyruvate <=> NDP + Phosphoenolpyruvate (R02320, EC 2.7.1.40). Catalysed by pyruvate kinase: pyk.
  L-Threonine O-3-phosphate <=> D-1-Aminopropan-2-ol O-phosphate. L-Threonine O-3-phosphate <=> D-1-Aminopropan-2-ol O-phosphate + CO2 (R06530, EC 4.1.1.81). Catalysed by threonine-phosphate decarboxylase: cobD (OL234_07075).
  Glyoxylate <=> Glycolate. Glycolate + NAD+ <=> Glyoxylate + NADH + H+ (R00717, EC 1.1.1.29). Catalysed by glycerate dehydrogenase: OL234_06135.
  2-Oxoglutarate <=> Succinyl-CoA. 2-Oxoglutarate + CoA + NAD+ <=> Succinyl-CoA + CO2 + NADH + H+ (R08549, EC 1.2.1.105). Catalysed by dihydrolipoyl dehydrogenase: lpdA.
  2-Hydroxy-6-oxoocta-2,4,7-trienoate <=> 3-Vinylcatechol. 3-Vinylcatechol + Oxygen <=> 2-Hydroxy-6-oxoocta-2,4,7-trienoate (R05404, EC 1.13.11.2). Catalysed by catechol 2,3-dioxygenase: OL234_05615, OL234_07625.
  (S)-3-Hydroxyisobutyrate <=> (S)-Methylmalonate semialdehyde. (S)-3-Hydroxyisobutyrate + NAD+ <=> (S)-Methylmalonate semialdehyde + NADH + H+ (R05066, EC 1.1.1.31). Catalysed by 3-hydroxyisobutyrate dehydrogenase: OL234_02600.
  (S)-Methylmalonate semialdehyde <=> Propanoyl-CoA. (S)-Methylmalonate semialdehyde + CoA + NAD+ <=> Propanoyl-CoA + CO2 + NADH + H+ (R00935, EC 1.2.1.27). Catalysed by malonate-semialdehyde dehydrogenase (acetylating) / methylmalonate-semialdehyde dehydrogenase: OL234_05370, OL234_05530.
  2-Methylpropanoyl-CoA <=> [Dihydrolipoyllysine-residue (2-methylpropanoyl)transferase] S-(2-methylpropanoyl)dihydrolipoyllysine. 2-Methylpropanoyl-CoA + Enzyme N6-(dihydrolipoyl)lysine <=> CoA + [Dihydrolipoyllysine-residue (2-methylpropanoyl)transferase] S-(2-methylpropanoyl)dihydrolipoyllysine (R02662, EC 2.3.1.168). Catalysed by 2-oxoisovalerate dehydrogenase E2 component (dihydrolipoyl transacylase): OL234_02185.
  2-Phenylacetamide <=> Phenylacetic acid. 2-Phenylacetamide + H2O <=> Phenylacetic acid + Ammonia (R02540, EC 3.5.1.4). Catalysed by amidase: OL234_09715.
  Mandelonitrile <=> Prunasin. Prunasin + H2O <=> Mandelonitrile + D-Glucose (R02558, EC 3.2.1.21). Catalysed by beta-glucosidase: OL234_03495, bglX (OL234_07595).
  Prunasin <=> Amygdalin. Prunasin + D-Glucose <=> Amygdalin + H2O (R02985, EC 3.2.1.21). Catalysed by beta-glucosidase: OL234_03495, bglX.
  Quercetin <=> Isoquercitrin. Isoquercitrin + H2O <=> Quercetin + beta-D-Glucose (R13065, EC 3.2.1.21). Catalysed by beta-glucosidase: OL234_03495, bglX.
  Glycerone phosphate <=> Methylglyoxal. Glycerone phosphate <=> Methylglyoxal + Orthophosphate (R01016, EC 4.2.3.3). Catalysed by methylglyoxal synthase: mgsA (OL234_00665).
  2-Deoxy-5-keto-D-gluconic acid 6-phosphate <=> 2-Deoxy-5-keto-D-gluconic acid. 2-Deoxy-5-keto-D-gluconic acid + ATP <=> 2-Deoxy-5-keto-D-gluconic acid 6-phosphate + ADP (R05661, EC 2.7.1.92). Catalysed by 5-dehydro-2-deoxygluconokinase: iolC (OL234_05360).
  GTP <=> Guanosine 3'-diphosphate 5'-triphosphate. ATP + GTP <=> AMP + Guanosine 3'-diphosphate 5'-triphosphate (R00429, EC 2.7.6.5). Catalysed by GTP diphosphokinase / guanosine-3',5'-bis(diphosphate) 3'-diphosphatase: OL234_09650; GTP pyrophosphokinase: OL234_01970.
  Guanosine 3',5'-bis(diphosphate) <=> GDP. Guanosine 3',5'-bis(diphosphate) + H2O <=> GDP + Diphosphate (R00336, EC 3.1.7.2). Catalysed by GTP diphosphokinase / guanosine-3',5'-bis(diphosphate) 3'-diphosphatase: OL234_09650.
  GDP <=> GTP. GTP + Pyruvate <=> GDP + Phosphoenolpyruvate (R00430, EC 2.7.1.40). Catalysed by pyruvate kinase: pyk.
  Guanine <=> GMP. GMP + Diphosphate <=> Guanine + 5-Phospho-alpha-D-ribose 1-diphosphate (R01229, EC 2.4.2.22, 2.4.2.8). Catalysed by hypoxanthine phosphoribosyltransferase: hpt (OL234_10065); xanthine phosphoribosyltransferase: OL234_02970, OL234_08770.
  Xanthine <=> Xanthosine 5'-phosphate. Xanthosine 5'-phosphate + Diphosphate <=> Xanthine + 5-Phospho-alpha-D-ribose 1-diphosphate (R02142, EC 2.4.2.22, 2.4.2.8). Catalysed by hypoxanthine phosphoribosyltransferase: hpt; xanthine phosphoribosyltransferase: OL234_02970, OL234_08770.
  Xanthosine 5'-phosphate <=> Xanthosine. Xanthosine 5'-phosphate + H2O <=> Xanthosine + Orthophosphate (R02719, EC 3.1.3.5). Catalysed by 5'-nucleotidase: OL234_04910.
  Xanthosine <=> Xanthine. Xanthosine + Orthophosphate <=> Xanthine + alpha-D-Ribose 1-phosphate (R02297, EC 2.4.2.1). Catalysed by purine-nucleoside phosphorylase: OL234_00160; purine-nucleoside phosphorylase: deoD.
  Deoxyguanosine <=> dGMP. dGMP + H2O <=> Deoxyguanosine + Orthophosphate (R01968, EC 3.1.3.5). Catalysed by 5'-nucleotidase: OL234_04910.
  Deoxyguanosine <=> Guanine. Deoxyguanosine + Orthophosphate <=> Guanine + 2-Deoxy-D-ribose 1-phosphate (R01969, EC 2.4.2.1). Catalysed by purine-nucleoside phosphorylase: OL234_00160; purine-nucleoside phosphorylase: deoD.
  GTP <=> dGTP. GTP + Formate <=> dGTP + CO2 + H2O (R11633, EC 1.1.98.6). Catalysed by ribonucleoside-triphosphate reductase (formate): nrdD (OL234_01090).
  Dihydrofolate <=> Folate. Dihydrofolate + NAD+ <=> Folate + NADH + H+ (R02235, EC 1.5.1.3). Catalysed by dihydrofolate reductase: OL234_05085.
  Folate <=> Tetrahydrofolate. Tetrahydrofolate + 2 NAD+ <=> Folate + 2 NADH + 2 H+ (R00937, EC 1.5.1.3). Catalysed by dihydrofolate reductase: OL234_05085.
  Tetrahydrofolate <=> Folinic acid. Folinic acid + L-Glutamate <=> Tetrahydrofolate + N-Formyl-L-glutamate (R03189, EC 2.1.2.5). Catalysed by glutamate formiminotransferase / 5-formyltetrahydrofolate cyclo-ligase: ftcD.
  Folinic acid <=> 5,10-Methenyltetrahydrofolate. ATP + Folinic acid + H+ <=> ADP + Orthophosphate + 5,10-Methenyltetrahydrofolate (R02301, EC 6.3.3.2). Catalysed by glutamate formiminotransferase / 5-formyltetrahydrofolate cyclo-ligase: ftcD; 5-formyltetrahydrofolate cyclo-ligase: OL234_08395.
  Tetrahydrofolate <=> 10-Formyltetrahydrofolate. L-Methionyl-tRNA + 10-Formyltetrahydrofolate <=> Tetrahydrofolate + N-Formylmethionyl-tRNA (R03940, EC 2.1.2.9). Catalysed by methionyl-tRNA formyltransferase: fmt (OL234_09440).
  Folate <=> Tetrahydrofolate. Tetrahydrofolate + 2 NADP+ <=> Folate + 2 NADPH + 2 H+ (R00940, EC 1.5.1.3). Catalysed by dihydrofolate reductase: OL234_05085.
  Dihydrofolate <=> Folate. Dihydrofolate + NADP+ <=> Folate + NADPH + H+ (R02236, EC 1.5.1.3). Catalysed by dihydrofolate reductase: OL234_05085.
  Adenosine <=> Adenine. Adenosine + Orthophosphate <=> Adenine + alpha-D-Ribose 1-phosphate (R01561, EC 2.4.2.1). Catalysed by purine-nucleoside phosphorylase: OL234_00160; purine-nucleoside phosphorylase: deoD.
  AMP <=> Adenine. AMP + Diphosphate <=> Adenine + 5-Phospho-alpha-D-ribose 1-diphosphate (R00190, EC 2.4.2.7). Catalysed by adenine phosphoribosyltransferase: OL234_06560.
  dATP <=> dADP. dATP + Pyruvate <=> dADP + Phosphoenolpyruvate (R01138, EC 2.7.1.40). Catalysed by pyruvate kinase: pyk.
  dADP <=> dAMP. ATP + dAMP <=> ADP + dADP (R01547, EC 2.7.4.3). Catalysed by adenylate kinase: OL234_00325.
  dAMP <=> Deoxyadenosine. dAMP + H2O <=> Deoxyadenosine + Orthophosphate (R02088, EC 3.1.3.5). Catalysed by 5'-nucleotidase: OL234_04910.
  Deoxyadenosine <=> Deoxyinosine. Deoxyadenosine + H2O <=> Deoxyinosine + Ammonia (R02556, EC 3.5.4.4). Catalysed by adenosine deaminase: add.
  Deoxyadenosine <=> Adenine. Deoxyadenosine + Orthophosphate <=> Adenine + 2-Deoxy-D-ribose 1-phosphate (R02557, EC 2.4.2.1). Catalysed by purine-nucleoside phosphorylase: OL234_00160; purine-nucleoside phosphorylase: deoD.
  ATP <=> dATP. ATP + Formate <=> dATP + CO2 + H2O (R11634, EC 1.1.98.6). Catalysed by ribonucleoside-triphosphate reductase (formate): nrdD.
  Methanesulfonic acid <=> Sulfite. Methanesulfonic acid + Reduced FMN + Oxygen <=> FMN + Sulfite + H2O + Formaldehyde (R10206, EC 1.14.14.34, 1.14.14.5). Catalysed by FMN reductase: OL234_03500.
  Cob(I)yrinate a,c diamide <=> Adenosyl cobyrinate a,c diamide. Cob(I)yrinate a,c diamide + ATP <=> Adenosyl cobyrinate a,c diamide + Triphosphate (R05220, EC 2.5.1.17). Catalysed by cob(I)alamin adenosyltransferase: OL234_06980, OL234_07295.
  1-(5'-Phosphoribosyl)-5-amino-4-imidazolecarboxamide <=> 5-Amino-4-imidazolecarboxyamide. 1-(5'-Phosphoribosyl)-5-amino-4-imidazolecarboxamide + Diphosphate <=> 5-Amino-4-imidazolecarboxyamide + 5-Phospho-alpha-D-ribose 1-diphosphate (R04378, EC 2.4.2.7). Catalysed by adenine phosphoribosyltransferase: OL234_06560.
  Inosine <=> Hypoxanthine. Inosine + H2O <=> Hypoxanthine + D-Ribose (R01770, EC 3.2.2.2). Catalysed by inosine/uridine nucleosidase: OL234_06190.
  Hypoxanthine <=> Deoxyinosine. Deoxyinosine + Orthophosphate <=> Hypoxanthine + 2-Deoxy-D-ribose 1-phosphate (R02748, EC 2.4.2.1). Catalysed by purine-nucleoside phosphorylase: OL234_00160; purine-nucleoside phosphorylase: deoD.
  IMP <=> Hypoxanthine. IMP + Diphosphate <=> Hypoxanthine + 5-Phospho-alpha-D-ribose 1-diphosphate (R01132, EC 2.4.2.8). Catalysed by hypoxanthine phosphoribosyltransferase: hpt.
  IMP <=> GMP. IMP + Ammonia + NADP+ <=> GMP + NADPH + H+ (R01134, EC 1.7.1.7). Catalysed by GMP reductase: guaC (OL234_03025).
  Dimethylallyl diphosphate <=> tRNA containing 6-isopentenyladenosine. Dimethylallyl diphosphate + tRNA adenine <=> Diphosphate + tRNA containing 6-isopentenyladenosine (R01122, EC 2.5.1.75). Catalysed by tRNA dimethylallyltransferase: miaA (OL234_03190).
  3-Methyl-2-oxobutanoic acid <=> L-Valine. L-Valine + Pyruvate <=> 3-Methyl-2-oxobutanoic acid + L-Alanine (R01215, EC 2.6.1.66). Catalysed by alanine-synthesizing transaminase: OL234_02885.
  3-Methyl-2-oxobutanoic acid <=> L-Valine. L-Valine + H2O + NAD+ <=> 3-Methyl-2-oxobutanoic acid + Ammonia + NADH + H+ (R01434, EC 1.4.1.9). Catalysed by leucine dehydrogenase: OL234_02155.
  3-Methyl-2-oxobutanoic acid <=> [Dihydrolipoyllysine-residue (2-methylpropanoyl)transferase] S-(2-methylpropanoyl)dihydrolipoyllysine. 3-Methyl-2-oxobutanoic acid + Enzyme N6-(lipoyl)lysine <=> [Dihydrolipoyllysine-residue (2-methylpropanoyl)transferase] S-(2-methylpropanoyl)dihydrolipoyllysine + CO2 (R01701, EC 1.2.4.4). Catalysed by 2-oxoisovalerate dehydrogenase E1 component subunit alpha: OL234_02175; 2-oxoisovalerate dehydrogenase E1 component subunit beta: OL234_02180.
  2-Oxobutanoate <=> Propanoyl-CoA. 2-Oxobutanoate + CoA <=> Propanoyl-CoA + Formate (R06987, EC 2.3.1.54). Catalysed by formate C-acetyltransferase: pflB.
  2-Oxobutanoate <=> 2-(alpha-Hydroxypropyl)thiamine diphosphate. 2-Oxobutanoate + Thiamin diphosphate <=> 2-(alpha-Hydroxypropyl)thiamine diphosphate + CO2 (R10996, EC 1.2.4.4). Catalysed by 2-oxoisovalerate dehydrogenase E1 component subunit alpha: OL234_02175; 2-oxoisovalerate dehydrogenase E1 component subunit beta: OL234_02180.
  2-(alpha-Hydroxypropyl)thiamine diphosphate <=> Enzyme N6-(S-propyldihydrolipoyl)lysine. 2-(alpha-Hydroxypropyl)thiamine diphosphate + Enzyme N6-(lipoyl)lysine <=> Enzyme N6-(S-propyldihydrolipoyl)lysine + Thiamin diphosphate (R10997, EC 1.2.4.4). Catalysed by 2-oxoisovalerate dehydrogenase E1 component subunit alpha: OL234_02175; 2-oxoisovalerate dehydrogenase E1 component subunit beta: OL234_02180.
  (S)-3-Methyl-2-oxopentanoic acid <=> L-Isoleucine. L-Isoleucine + NAD+ + H2O <=> (S)-3-Methyl-2-oxopentanoic acid + Ammonia + NADH + H+ (R02196, EC 1.4.1.9). Catalysed by leucine dehydrogenase: OL234_02155.
  (S)-3-Methyl-2-oxopentanoic acid <=> [Dihydrolipoyllysine-residue (2-methylpropanoyl)transferase] S-(2-methylbutanoyl)dihydrolipoyllysine. (S)-3-Methyl-2-oxopentanoic acid + Enzyme N6-(lipoyl)lysine <=> [Dihydrolipoyllysine-residue (2-methylpropanoyl)transferase] S-(2-methylbutanoyl)dihydrolipoyllysine + CO2 (R04225, EC 1.2.4.4). Catalysed by 2-oxoisovalerate dehydrogenase E1 component subunit alpha: OL234_02175; 2-oxoisovalerate dehydrogenase E1 component subunit beta: OL234_02180.
  (S)-2-Methylbutanoyl-CoA <=> [Dihydrolipoyllysine-residue (2-methylpropanoyl)transferase] S-(2-methylbutanoyl)dihydrolipoyllysine. (S)-2-Methylbutanoyl-CoA + Enzyme N6-(dihydrolipoyl)lysine <=> CoA + [Dihydrolipoyllysine-residue (2-methylpropanoyl)transferase] S-(2-methylbutanoyl)dihydrolipoyllysine (R03174, EC 2.3.1.168). Catalysed by 2-oxoisovalerate dehydrogenase E2 component (dihydrolipoyl transacylase): OL234_02185.
  D-Fructose <=> D-Fructose 6-phosphate. ATP + D-Fructose <=> ADP + D-Fructose 6-phosphate (R00760, EC 2.7.1.4). Catalysed by fructokinase: OL234_07815.
  D-Fructose 1-phosphate <=> Glycerone phosphate. D-Fructose 1-phosphate <=> Glycerone phosphate + D-Glyceraldehyde (R02568, EC 4.1.2.13). Catalysed by fructose-bisphosphate aldolase, class I: OL234_05660; fructose-bisphosphate aldolase, class II: OL234_07875.
  D-Fructose 1-phosphate <=> D-Fructose 1,6-bisphosphate. ATP + D-Fructose 1-phosphate <=> ADP + D-Fructose 1,6-bisphosphate (R13203, EC 2.7.1.56). Catalysed by 1-phosphofructokinase: pfkB (OL234_07505).
  D-Mannose <=> D-Mannose 6-phosphate. Protein N(pi)-phospho-L-histidine + D-Mannose <=> Protein histidine + D-Mannose 6-phosphate (R02630, EC 2.7.1.191). Catalysed by mannose PTS system EIIAB component: OL234_01680; mannose PTS system EIIC component: OL234_01675; mannose PTS system EIID component: OL234_01670; mannose PTS system EIIBCA component: OL234_01755.
  D-Fructose <=> D-Fructose 1-phosphate. Protein N(pi)-phospho-L-histidine + D-Fructose <=> Protein histidine + D-Fructose 1-phosphate (R03232, EC 2.7.1.202). Catalysed by fructose PTS system EIIBC or EIIC component: OL234_07510.
  alpha-D-Glucose <=> beta-D-Glucose (R01602, EC 5.1.3.3). Catalysed by aldose 1-epimerase: OL234_04785.
  beta-D-Glucose <=> beta-D-Glucose 6-phosphate. ATP + beta-D-Glucose <=> ADP + beta-D-Glucose 6-phosphate (R01600, EC 2.7.1.2). Catalysed by glucokinase: OL234_08350.
  alpha-D-Glucose 6-phosphate <=> alpha-D-Glucose. Protein N(pi)-phospho-L-histidine + D-Glucose <=> Protein histidine + alpha-D-Glucose 6-phosphate (R02738, EC 2.7.1.199). Catalysed by sugar PTS system EIIA component: OL234_00395; maltose/glucose PTS system EIICB component: OL234_03470, OL234_03650.
  CTP <=> CMP. CTP + H2O <=> CMP + Diphosphate (R00515, EC 3.6.1.-). Catalysed by nucleoside triphosphate pyrophosphatase: OL234_00540.
  CMP <=> Cytidine. CMP + H2O <=> Cytidine + Orthophosphate (R00511, EC 3.1.3.5). Catalysed by 5'-nucleotidase: OL234_04910.
  Cytidine <=> Uridine. Cytidine + H2O <=> Uridine + Ammonia (R01878, EC 3.5.4.5). Catalysed by cytidine deaminase: OL234_00130.
  Uridine <=> Uracil. Uridine + H2O <=> Uracil + D-Ribose (R01080, EC 3.2.2.3). Catalysed by inosine/uridine nucleosidase: OL234_06190.
  Cytidine <=> Cytosine. Cytidine + Orthophosphate <=> Cytosine + alpha-D-Ribose 1-phosphate (R02296, EC 2.4.2.2). Catalysed by pyrimidine-nucleoside phosphorylase: OL234_00120.
  CMP <=> Cytidine. ATP + Cytidine <=> ADP + CMP (R00513, EC 2.7.1.48). Catalysed by uridine kinase: udk (OL234_09755).
  CMP <=> Cytidine. UTP + Cytidine <=> UDP + CMP (R00516). Catalysed by uridine kinase: udk.
  CMP <=> Cytidine. GTP + Cytidine <=> GDP + CMP (R00517, EC 2.7.1.48). Catalysed by uridine kinase: udk.
  CMP <=> Cytidine. dATP + Cytidine <=> dADP + CMP (R01548). Catalysed by uridine kinase: udk.
  CMP <=> Cytidine. dGTP + Cytidine <=> dGDP + CMP (R02091). Catalysed by uridine kinase: udk.
  CMP <=> Cytidine. dCTP + Cytidine <=> dCDP + CMP (R02371). Catalysed by uridine kinase: udk.
  CMP <=> Cytidine. dUTP + Cytidine <=> dUDP + CMP (R02372). Catalysed by uridine kinase: udk.
  CDP <=> CMP. ATP + CMP <=> ADP + CDP (R00512, EC 2.7.4.25). Catalysed by CMP/dCMP kinase: cmk (OL234_05030).
  dUDP <=> dUMP. ATP + dUMP <=> ADP + dUDP (R02098, EC 2.7.4.9). Catalysed by dTMP kinase: tmk.
  dUMP <=> dCMP. dCMP + H2O <=> dUMP + Ammonia (R01663, EC 3.5.4.12). Catalysed by dCMP deaminase: OL234_08155.
  dUTP <=> UTP. UTP + Formate <=> dUTP + CO2 + H2O (R11635, EC 1.1.98.6). Catalysed by ribonucleoside-triphosphate reductase (formate): nrdD.
  CTP <=> dCTP. CTP + Formate <=> dCTP + CO2 + H2O (R11636, EC 1.1.98.6). Catalysed by ribonucleoside-triphosphate reductase (formate): nrdD.
  L-Serine <=> Dehydroalanine. L-Serine <=> Dehydroalanine + H2O (R00590, EC 4.3.1.17). Catalysed by L-serine dehydratase: sdaAB, sdaAA.
  L-Serine <=> 5,10-Methylenetetrahydromethanopterin. L-Serine + 5,6,7,8-Tetrahydromethanopterin <=> 5,10-Methylenetetrahydromethanopterin + Glycine + H2O (R09099, EC 2.1.2.1). Catalysed by glycine hydroxymethyltransferase: OL234_08265.
  Chitobiose <=> N-Acetyl-D-glucosamine. Chitobiose + H2O <=> 2 N-Acetyl-D-glucosamine (R00022, EC 3.2.1.52). Catalysed by beta-N-acetylhexosaminidase: OL234_01580.
  Hydroxyproline <=> L-1-Pyrroline-3-hydroxy-5-carboxylate. Hydroxyproline + NAD+ <=> L-1-Pyrroline-3-hydroxy-5-carboxylate + NADH + H+ (R03291, EC 1.5.1.2). Catalysed by pyrroline-5-carboxylate reductase: proC.
  Hydroxyproline <=> L-1-Pyrroline-3-hydroxy-5-carboxylate. Hydroxyproline + NADP+ <=> L-1-Pyrroline-3-hydroxy-5-carboxylate + NADPH + H+ (R03293, EC 1.5.1.2). Catalysed by pyrroline-5-carboxylate reductase: proC.
  alpha-D-Ribose 1-phosphate <=> D-Ribose 5-phosphate (R01057, EC 5.4.2.2, 5.4.2.7). Catalysed by phosphoglucomutase: OL234_03210; phosphopentomutase: deoB (OL234_00155).
  UMP <=> UTP. UTP + H2O <=> UMP + Diphosphate (R00662, EC 3.6.1.-). Catalysed by nucleoside triphosphate pyrophosphatase: OL234_00540.
  UMP <=> Uridine. UMP + H2O <=> Uridine + Orthophosphate (R00963, EC 3.1.3.5). Catalysed by 5'-nucleotidase: OL234_04910.
  UMP <=> Uracil. UMP + Diphosphate <=> Uracil + 5-Phospho-alpha-D-ribose 1-diphosphate (R00966, EC 2.4.2.9). Catalysed by uracil phosphoribosyltransferase: upp (OL234_08260); pyrimidine operon attenuation protein / uracil phosphoribosyltransferase: pyrR (OL234_06450).
  UMP <=> Uridine. UTP + Uridine <=> UDP + UMP (R00967). Catalysed by uridine kinase: udk.
  UMP <=> Uridine. GTP + Uridine <=> GDP + UMP (R00968, EC 2.7.1.48). Catalysed by uridine kinase: udk.
  UMP <=> Uridine. ITP + Uridine <=> IDP + UMP (R00970). Catalysed by uridine kinase: udk.
  UMP <=> Uridine. dGTP + Uridine <=> dGDP + UMP (R01880). Catalysed by uridine kinase: udk.
  UMP <=> Uridine. dTTP + Uridine <=> dTDP + UMP (R02097). Catalysed by uridine kinase: udk.
  UMP <=> Uridine. dCTP + Uridine <=> dCDP + UMP (R02327). Catalysed by uridine kinase: udk.
  UMP <=> Uridine. dUTP + Uridine <=> dUDP + UMP (R02332). Catalysed by uridine kinase: udk.
  Thiamin diphosphate <=> Thiamin monophosphate. Thiamin diphosphate + H2O <=> Thiamin monophosphate + Orthophosphate (R00615, EC 3.6.1.-). Catalysed by ribosome biogenesis GTPase / thiamine phosphate phosphatase: rsgA.
  Thiamin diphosphate <=> Thiamin triphosphate. Thiamin diphosphate + ADP <=> Thiamin triphosphate + AMP (R11319, EC 2.7.4.3). Catalysed by adenylate kinase: OL234_00325.
  Inositol 1-phosphate <=> myo-Inositol. Inositol 1-phosphate + H2O <=> myo-Inositol + Orthophosphate (R01185, EC 3.1.3.25). Catalysed by myo-inositol-1(or 4)-monophosphatase: OL234_08575.
  myo-Inositol <=> 2,4,6/3,5-Pentahydroxycyclohexanone. myo-Inositol + NAD+ <=> 2,4,6/3,5-Pentahydroxycyclohexanone + NADH + H+ (R01183, EC 1.1.1.18). Catalysed by myo-inositol 2-dehydrogenase / D-chiro-inositol 1-dehydrogenase: iolG (OL234_05315), OL234_05320, iolG (OL234_05330), OL234_05390.
  2,4,6/3,5-Pentahydroxycyclohexanone <=> 3D-3,5/4-Trihydroxycyclohexane-1,2-dione. 2,4,6/3,5-Pentahydroxycyclohexanone <=> 3D-3,5/4-Trihydroxycyclohexane-1,2-dione + H2O (R02782, EC 4.2.1.44). Catalysed by inosose dehydratase: iolE (OL234_05355).
  3D-3,5/4-Trihydroxycyclohexane-1,2-dione <=> 5-Deoxy-D-glucuronate. 3D-3,5/4-Trihydroxycyclohexane-1,2-dione + H2O <=> 5-Deoxy-D-glucuronate (R08603, EC 3.7.1.22). Catalysed by 3D-(3,5/4)-trihydroxycyclohexane-1,2-dione acylhydrolase (decyclizing): iolD (OL234_05340).
  5-Deoxy-D-glucuronate <=> 2-Deoxy-5-keto-D-gluconic acid (R08503, EC 5.3.1.30). Catalysed by 5-deoxy-glucuronate isomerase: iolB (OL234_05365).
  Links Ubiquinol and Ubiquinone. 2 Ubiquinol + Oxygen + 4 H+ <=> 2 Ubiquinone + 2 H2O + 4 H+ (R11325, EC 7.1.1.7). Catalysed by cytochrome bd ubiquinol oxidase subunit I: OL234_10290; cytochrome bd ubiquinol oxidase subunit II: cydB (OL234_10285).
  meso-2,6-Diaminoheptanedioate <=> UDP-N-acetylmuramoyl-L-alanyl-gamma-D-glutamyl-meso-2,6-diaminopimelate. ATP + UDP-N-acetylmuramoyl-L-alanyl-D-glutamate + meso-2,6-Diaminoheptanedioate <=> ADP + Orthophosphate + UDP-N-acetylmuramoyl-L-alanyl-gamma-D-glutamyl-meso-2,6-diaminopimelate (R02788, EC 6.3.2.13). Catalysed by UDP-N-acetylmuramoyl-L-alanyl-D-glutamate--2,6-diaminopimelate ligase: OL234_05105.
  UDP-N-acetylmuramoyl-L-alanyl-gamma-D-glutamyl-meso-2,6-diaminopimelate <=> UDP-N-acetylmuramoyl-L-alanyl-D-glutamyl-6-carboxy-L-lysyl-D-alanyl-D-alanine. ATP + UDP-N-acetylmuramoyl-L-alanyl-gamma-D-glutamyl-meso-2,6-diaminopimelate + D-Alanyl-D-alanine <=> ADP + Orthophosphate + UDP-N-acetylmuramoyl-L-alanyl-D-glutamyl-6-carboxy-L-lysyl-D-alanyl-D-alanine (R04617, EC 6.3.2.10). Catalysed by UDP-N-acetylmuramoyl-tripeptide--D-alanyl-D-alanine ligase: OL234_05255, OL234_09495.
  UDP-N-acetylmuramoyl-L-alanyl-D-glutamyl-6-carboxy-L-lysyl-D-alanyl-D-alanine <=> Undecaprenyl-diphospho-N-acetylmuramoyl-L-alanyl-D-glutamyl-meso-2,6-diaminopimeloyl-D-alanyl-D-alanine. UDP-N-acetylmuramoyl-L-alanyl-D-glutamyl-6-carboxy-L-lysyl-D-alanyl-D-alanine + di-trans,poly-cis-Undecaprenyl phosphate <=> UMP + Undecaprenyl-diphospho-N-acetylmuramoyl-L-alanyl-D-glutamyl-meso-2,6-diaminopimeloyl-D-alanyl-D-alanine (R05630, EC 2.7.8.13). Catalysed by phospho-N-acetylmuramoyl-pentapeptide-transferase: mraY (OL234_02790).
  Undecaprenyl-diphospho-N-acetylmuramoyl-L-alanyl-D-glutamyl-meso-2,6-diaminopimeloyl-D-alanyl-D-alanine <=> Undecaprenyl-diphospho-N-acetylmuramoyl-(N-acetylglucosamine)-L-alanyl-D-glutamyl-meso-2,6-diaminopimeloyl-D-alanyl-D-alanine. Undecaprenyl-diphospho-N-acetylmuramoyl-L-alanyl-D-glutamyl-meso-2,6-diaminopimeloyl-D-alanyl-D-alanine + UDP-N-acetyl-alpha-D-glucosamine <=> Undecaprenyl-diphospho-N-acetylmuramoyl-(N-acetylglucosamine)-L-alanyl-D-glutamyl-meso-2,6-diaminopimeloyl-D-alanyl-D-alanine + UDP (R05032, EC 2.4.1.227). Catalysed by UDP-N-acetylglucosamine--N-acetylmuramyl-(pentapeptide) pyrophosphoryl-undecaprenol N-acetylglucosamine transferase: murG (OL234_02800).
  alpha,alpha'-Trehalose 6-phosphate <=> D-Glucose. H2O + alpha,alpha'-Trehalose 6-phosphate <=> D-Glucose + D-Glucose 6-phosphate (R00837, EC 3.2.1.122, 3.2.1.93). Catalysed by trehalose-6-phosphate hydrolase: treC (OL234_05185); maltose-6'-phosphate glucosidase: OL234_00795, OL234_03655, OL234_08805.
  Cellobiose <=> D-Glucose. Cellobiose + H2O <=> 2 D-Glucose (R00306, EC 3.2.1.21). Catalysed by beta-glucosidase: OL234_03495, bglX.
  Cellodextrin <=> Cellobiose. Cellodextrin + (n-2) H2O <=> (n-2) D-Glucose + Cellobiose (R02887, EC 3.2.1.21). Catalysed by beta-glucosidase: OL234_03495, bglX.
  beta-D-Glucoside <=> D-Glucose. beta-D-Glucoside + H2O <=> D-Glucose + ROH (R03527, EC 3.2.1.21). Catalysed by beta-glucosidase: OL234_03495, bglX.
  (Indol-3-yl)acetamide <=> Indole-3-acetate. (Indol-3-yl)acetamide + H2O <=> Indole-3-acetate + Ammonia (R03096, EC 3.5.1.4). Catalysed by amidase: OL234_09715.
  Nicotinate D-ribonucleotide <=> Nicotinate. Nicotinate D-ribonucleotide + Diphosphate + ADP + Orthophosphate <=> Nicotinate + 5-Phospho-alpha-D-ribose 1-diphosphate + ATP + H2O + H+ (R01724, EC 6.3.4.21). Catalysed by nicotinate phosphoribosyltransferase: OL234_09785.
  Nicotinate D-ribonucleotide <=> Nicotinate D-ribonucleoside. Nicotinate D-ribonucleotide + H2O <=> Nicotinate D-ribonucleoside + Orthophosphate (R03346, EC 3.1.3.5). Catalysed by 5'-nucleotidase: OL234_04910.
  Nicotinate D-ribonucleoside <=> Nicotinate. Nicotinate D-ribonucleoside + Orthophosphate <=> Nicotinate + alpha-D-Ribose 1-phosphate + H+ (R02295, EC 2.4.2.1). Catalysed by purine-nucleoside phosphorylase: OL234_00160; purine-nucleoside phosphorylase: deoD.
  NAD+ <=> NADP+. ATP + NAD+ <=> ADP + NADP+ (R00104, EC 2.7.1.23). Catalysed by NAD+ kinase: OL234_01975.
  NAD+ <=> Nicotinamide. NAD+ + Histone N6-acetyl-L-lysine + H2O <=> Nicotinamide + Histone-L-lysine + O-Acetyl-ADP-ribose + H+ (R10633, EC 2.3.1.286). Catalysed by NAD-dependent protein deacetylase/lipoamidase: OL234_10120.
  NAD+ <=> Nicotinamide. NAD+ + Protein N6-acetyl-L-lysine + H2O <=> Nicotinamide + Protein lysine + O-Acetyl-ADP-ribose + H+ (R10634, EC 2.3.1.286). Catalysed by NAD-dependent protein deacetylase/lipoamidase: OL234_10120.
  dGDP <=> dGTP. dGTP + Pyruvate <=> dGDP + Phosphoenolpyruvate (R01858, EC 2.7.1.40). Catalysed by pyruvate kinase: pyk.
  dGDP <=> dGMP. ATP + dGMP <=> ADP + dGDP (R02090, EC 2.7.4.8). Catalysed by guanylate kinase: gmk.
  dCDP <=> dCMP. ATP + dCMP <=> ADP + dCDP (R01665, EC 2.7.4.25). Catalysed by CMP/dCMP kinase: cmk.

Name of this pathway: Metabolic pathways - Vagococcus intermedius
KEGG pathway vie01100
